Cardiolipin Biosynthesis CL(16:0/16:1(9Z)/16:1(9Z)/20:4(8Z,11Z,14Z,17Z)) (SMP0083473, PW084491)

Organism: Caenorhabditis elegans
Category: Metabolic

Description
Cardiolipin (CL) is an important component of the inner mitochondrial membrane where it constitutes about 20% of the total lipid composition. It is essential for the optimal function of numerous enzymes that are involved in mitochondrial energy metabolism (Wikipedia). Cardiolipin biosynthesis occurs mainly in the mitochondria, but there also exists an alternative synthesis route for CDP-diacylglycerol that takes place in the endoplasmic reticulum. This second route may supplement this pathway. All membrane-localized enzymes are coloured dark green in the image. First, dihydroxyacetone phosphate (or glycerone phosphate) from glycolysis is used by the cytosolic enzyme glycerol-3-phosphate dehydrogenase [NAD(+)] to synthesize sn-glycerol 3-phosphate. Second, the mitochondrial outer membrane enzyme glycerol-3-phosphate acyltransferase esterifies an acyl-group to the sn-1 position of sn-glycerol 3-phosphate to form 1-acyl-sn-glycerol 3-phosphate (lysophosphatidic acid or LPA). Third, the enzyme 1-acyl-sn-glycerol-3-phosphate acyltransferase converts LPA into phosphatidic acid (PA or 1,2-diacyl-sn-glycerol 3-phosphate) by esterifying an acyl-group to the sn-2 position of the glycerol backbone. PA is then transferred to the inner mitochondrial membrane to continue cardiolipin synthesis. Fourth, magnesium-dependent phosphatidate cytidylyltransferase catalyzes the conversion of PA into CDP-diacylglycerol. Fifth, CDP-diacylglycerol--glycerol-3-phosphate 3-phosphatidyltransferase synthesizes phosphatidylglycerophosphate (PGP). Sixth, phosphatidylglycerophosphatase and protein-tyrosine phosphatase dephosphorylates PGP to form phosphatidylglycerol (PG). Last, cardiolipin synthase catalyzes the synthesis of cardiolipin by transferring a phosphatidyl group from a second CDP-diacylglycerol to PG.

Reactions and transport
1. NADH + Dihydroxyacetone phosphate + Hydrogen Ion => NAD + Glycerol 3-phosphate; enzyme: Glycerol-3-phosphate dehydrogenase [NAD(+)], cytoplasmic (gpdh-2)
2. Palmityl-CoA + Glycerol 3-phosphate => Coenzyme A + LPA(16:0/0:0); enzyme: Probable glycerol-3-phosphate acyltransferase, mitochondrial (acl-6)
3. LPA(16:0/0:0) + Palmitoleyl-CoA => Coenzyme A + PA(16:0/16:1(9Z)); enzyme: Putative 1-acyl-sn-glycerol-3-phosphate acyltransferase acl-1 (acl-1)
4. Transport: PA(16:0/16:1(9Z)) [Mitochondrial Outer Membrane] => PA(16:0/16:1(9Z)) [Mitochondrial Inner Membrane]
5. Cytidine triphosphate + PA(16:0/16:1(9Z)) => CDP-DG(16:0/16:1(9Z)) + Pyrophosphate; enzyme: Phosphatidate cytidylyltransferase (cdgs-1); EC 2.7.7.41
6. CDP-DG(16:0/16:1(9Z)) + Glycerol 3-phosphate => PGP(16:0/16:1(9Z)) + Cytidine monophosphate; enzyme: CDP-diacylglycerol--glycerol-3-phosphate 3-phosphatidyltransferase (pgs-1); EC 2.7.8.5
7. PGP(16:0/16:1(9Z)) + Water => PG(16:0/16:1(9Z)) + Phosphate; enzyme: Uncharacterized protein (F13D11.3)
8. PG(16:0/16:1(9Z)) + CDP-DG(16:1(9Z)/20:4(8Z,11Z,14Z,17Z)) => Cytidine monophosphate + CL(16:0/16:1(9Z)/16:1(9Z)/20:4(8Z,11Z,14Z,17Z)); enzyme: Probable cardiolipin synthase (CMP-forming) (crls-1)

Linked pathways
Glycolysis via Dihydroxyacetone phosphate

Proteins
Probable glycerol-3-phosphate dehydrogenase 2 (gpdh-2, P34517); Probable cardiolipin synthase (CMP-forming) (crls-1, O01916); Uncharacterized protein (F13D11.3, Q19388); CDP-diacylglycerol--glycerol-3-phosphate 3-phosphatidyltransferase (pgs-1, Q9BL79); Phosphatidate cytidylyltransferase (cdgs-1, P53439); Putative 1-acyl-sn-glycerol-3-phosphate acyltransferase acl-1 (acl-1, Q93841); Probable glycerol-3-phosphate acyltransferase, mitochondrial (acl-6, Q22949)

Metabolites
CDP-DG(16:0/16:1(9Z)); CDP-DG(16:1(9Z)/20:4(8Z,11Z,14Z,17Z)); CL(16:0/16:1(9Z)/16:1(9Z)/20:4(8Z,11Z,14Z,17Z)); Coenzyme A; Cytidine monophosphate; Cytidine triphosphate; Dihydroxyacetone phosphate; Glycerol 3-phosphate; Hydrogen Ion; LPA(16:0/0:0); NAD; NADH; PA(16:0/16:1(9Z)); PG(16:0/16:1(9Z)); PGP(16:0/16:1(9Z)); Palmitoleyl-CoA; Palmityl-CoA; Phosphate; Pyrophosphate; Water